Riboflavin metabolism in Methylocystis bryophila
Subsystem of mbry_add_from_modelseed_222 (xinlia/BuildGEM), a genome-scale metabolic model of Methylocystis bryophila. It holds 9 reactions.
The model file names no subsystems; reactions are grouped by the subsystem or pathway that their identifiers have in BiGG, VMH, KEGG or MetaCyc, so a group may be only a fragment of its pathway.

reaction | equation | compartment | EC | gene rule | PMID
D-ribulose 5-phosphate formate-lyase (L-3,4-dihydroxybutan-2-one 4-phosphate-forming) | D-Ribulose5-phosphate -> 3-4-dihydroxy-2-butanone4-phosphate + Formate + H+ | cytosol | 4.1.99.12 | - | -
5-amino-6-(D-ribitylamino)uracil butanedionetransferase | 4--1-D-Ribitylamino-5-aminouracil + 3-4-dihydroxy-2-butanone4-phosphate -> 6-7-Dimethyl-8--1-D-ribityllumazine + 2 H2O + Phosphate + H+ | cytosol | 2.5.1.78 | - | -
6,7-Dimethyl-8-(1-D-ribityl)lumazine:6,7-dimethyl-8-(1-D-ribityl)lumazine 2,3-butanediyltransferase | H+ + 2 6-7-Dimethyl-8--1-D-ribityllumazine -> Riboflavin + 4--1-D-Ribitylamino-5-aminouracil | cytosol | 2.5.1.9 | - | -
ATP:riboflavin 5'-phosphotransferase | Riboflavin + ATP -> ADP + FMN | cytosol | 2.7.1.26 | - | -
ATP:FMN adenylyltransferase | FMN + ATP -> PPi + FAD | cytosol | 2.7.7.2 | - | -
GTP 7,8-8,9-dihydrolase (diphosphate-forming) | 3 H2O + GTP -> 2,5-Diamino-6-(5'-phosphoribosylamino)-4-pyrimidineone + PPi + Formate + 3 H+ | cytosol | 3.5.4.25 | - | -
2,5-Diamino-6-hydroxy-4-(5-phosphoribosylamino)-pyrimidine 2-aminohydrolase | H2O + H+ + 2,5-Diamino-6-(5'-phosphoribosylamino)-4-pyrimidineone -> 5-Amino-6--5-phosphoribosylaminouracil + NH3 | cytosol | 3.5.4.26 | - | -
5-amino-6-(5-phosphoribitylamino)uracil:NADP+ 1'-oxidoreductase | 5-Amino-6--5-phosphoribitylaminouracil + NADP -> NADPH + H+ + 5-Amino-6--5-phosphoribosylaminouracil | cytosol | 1.1.1.193 | - | -
R09083 | O2 + FMNH2 -> Dimethylbenzimidazole + H2O + D-Erythrose4-phosphate | cytosol | 1.13.11.79, 1.14.99.40 | - | -